guanosine nucleotides degradation III in Acutalibacter muris
Subsystem of KB18 (AGStecher/OMM12-Resource), a genome-scale metabolic model of Acutalibacter muris. It holds 11 reactions and 2 genes.

reaction | equation | compartment | EC | gene rule | PMID
rxn01138_c0: Adenosine:phosphate alpha-D-ribosyltransferase | Phosphate + Adenosine <=> Ribose 1-phosphate + Adenine | cytosol | 2.4.2.1 | QQR30628_1 | -
rxn01859_c0: Deoxyadenosine:orthophosphate ribosyltransferase | Phosphate + Deoxyadenosine <=> Adenine + deoxyribose-1-phosphate | cytosol | 2.4.2.1 | QQR30628_1 | -
rxn01446_c0: Deoxyguanosine:orthophosphate ribosyltransferase | Phosphate + Deoxyguanosine <=> deoxyribose-1-phosphate + Guanine | cytosol | 2.4.2.2, 2.4.2.4 | QQR28816_1 or QQR30628_1 | -
rxn01548_c0: guanosine:phosphate alpha-D-ribosyltransferase | Phosphate + Guanosine <=> Ribose 1-phosphate + Guanine | cytosol | 2.4.2.1 | QQR30628_1 | -
rxn01358_c0: inosine:phosphate alpha-D-ribosyltransferase | Phosphate + Inosine <=> Ribose 1-phosphate + HYXN | cytosol | 2.4.2.1 | QQR30628_1 | -
rxn01985_c0: Deoxyinosine:orthophosphate ribosyltransferase | Phosphate + Deoxyinosine <=> deoxyribose-1-phosphate + HYXN | cytosol | 2.4.2.2, 2.4.2.4 | QQR28816_1 or QQR30628_1 | -
rxn01799_c0: deoxyuridine:orthophosphate 2-deoxy-D-ribosyltransferase | Phosphate + Deoxyuridine <=> Uracil + deoxyribose-1-phosphate | cytosol | 2.4.2.2, 2.4.2.4 | QQR28816_1 or QQR30628_1 | -
rxn01684_c0: purine-nucleoside:phosphate ribosyltransferase | Phosphate + Nebularine <=> Ribose 1-phosphate + Purine | cytosol | 2.4.2.1 | QQR30628_1 | -
rxn01646_c0: N-Ribosylnicotinamide:orthophosphate ribosyltransferase | Phosphate + N-Ribosylnicotinamide => H+ + Ribose 1-phosphate + Nicotinamide | cytosol | 2.4.2.1 | QQR30628_1 | -
rxn01647_c0: Nicotinate D-ribonucleoside:orthophosphate ribosyltransferase | Phosphate + Nicotinate D-ribonucleoside => H+ + Ribose 1-phosphate + Niacin | cytosol | 2.4.2.1 | QQR30628_1 | -
rxn01649_c0: Xanthosine:orthophosphate ribosyltransferase | Phosphate + Xanthosine => Ribose 1-phosphate + XAN | cytosol | 2.4.2.1 | QQR30628_1 | -

Genes: QQR30628_1, QQR28816_1